A KEGG organism pathway
Organism: Haemophilus influenzae PittGG (nontypeable) (Prokaryotes > Bacteria > other Gammaproteobacteria > Haemophilus)
Derived from the reference map by orthology, which does not show that the pathway is active here.
Only part of this genome's gene assignments is listed here.

[Interactions and regulation (reference wiring, genes placed by orthology)]
CGSHiGG_07695 [cpxR] induces expression of CGSHiGG_02845 [amiABC] and mobA/lysS.
CGSHiGG_08025 [acrA] binds CGSHiGG_08030 [acrB].

[Genes]
CGSHiGG_02845: fused lipid transporter subunits of ABC superfamily: membrane component/ATP-binding component [K01448; EC 3.5.1.28]
CGSHiGG_08025: predicted membrane-fusion protein [K03585]
mobA (CGSHiGG_07735): molybdopterin-guanine dinucleotide biosynthesis protein A [K03673; EC 1.8.4.15]
lysS (CGSHiGG_09805): lysyl-tRNA synthetase [K03673; EC 1.8.4.15]
CGSHiGG_07695: response regulator [K07662]
CGSHiGG_08030: acriflavine resistance protein [K18138]
CGSHiGG_09865: ABC-type transport system, ATPase component, involved in antimicrobial peptide resistance [K19230]
CGSHiGG_09860: predicted membrane protein [K19239]

Name of this pathway: Cationic antimicrobial peptide (CAMP) resistance - Haemophilus influenzae PittGG (nontypeable)
KEGG pathway hiq01503
Class: Human Diseases > Drug resistance: antimicrobial

Cationic antimicrobial peptides (CAMPs) play an important role in host defense against microbial infection and are key components of the innate immune response. These are found among all classes of life ranging from prokaryotes to humans. In addition to the natural peptides, thousands of synthetic variants have been produced. CAMPs weaken the integrity of the bacterial inner and outer membranes and subsequently kill bacterial cells. On the other hand, bacteria have developed a number of mechanisms against CAMPs. These resistance mechanisms include decreased affinity to CAMPs by substitution of anionic cell surface constituents with cationic molecules; biosynthesis and crosslinking of cell envelope components; external trapping mechanisms that bind or neutralize the CAMPs by direct secretion of proteins, or the release of CAMPs binding molecules from the host cell surface; membrane efflux pumps; and production of peptidases.
